One subsystem of EMBL GEMs Halomonas xinjiangensis TRM 0175, a genome-scale metabolic model of Halomonas xinjiangensis TRM 0175: 51 reactions and 27 genes.
The model file names no subsystems; reactions are grouped by the subsystem or pathway that their identifiers have in BiGG, VMH, KEGG or MetaCyc, so a group may be only a fragment of its pathway.

1. Acyl-CoA dehydrogenase (butanoyl-CoA), EC 1.3.99.3
   Butanoyl-CoA + FAD ⇌ Crotonoyl-CoA + FADH2  (cytosol)
   Genes: WP_043526313.1 or WP_043526945.1 or WP_043527081.1 or WP_043529635.1

2. 3-hydroxyacyl-CoA dehydratase (3-hydroxybutanoyl-CoA), EC 4.2.1.55
   (S)-3-Hydroxybutanoyl-CoA ⇌ Crotonoyl-CoA + H2O  (cytosol)
   Genes: WP_043530064.1 or WP_043532071.1 or WP_043532075.1 or WP_043532472.1

3. Acyl-CoA dehydrogenase (hexanoyl-CoA), EC 1.3.99.3
   FAD + Hexanoyl-CoA (n-C6:0CoA) ⇌ FADH2 + Trans-Hex-2-enoyl-CoA  (cytosol)
   Genes: WP_043526313.1 or WP_043526945.1 or WP_043527081.1 or WP_043529635.1

4. 3-hydroxyacyl-CoA dehydratase (3-hydroxyhexanoyl-CoA), EC 4.2.1.74
   (S)-3-Hydroxyhexanoyl-CoA ⇌ H2O + Trans-Hex-2-enoyl-CoA  (cytosol)
   Genes: WP_043530064.1 or WP_043532071.1 or WP_043532075.1 or WP_043532472.1

5. Acyl-CoA dehydrogenase (octanoyl-CoA), EC 1.3.99.3
   FAD + Octanoyl-CoA (n-C8:0CoA) ⇌ FADH2 + Trans-Oct-2-enoyl-CoA  (cytosol)
   Genes: WP_043526313.1 or WP_043526945.1 or WP_043527081.1 or WP_043529635.1

6. 3-hydroxyacyl-CoA dehydratase (3-hydroxyoctanoyl-CoA), EC 4.2.1.74
   (S)-3-Hydroxyoctanoyl-CoA ⇌ H2O + Trans-Oct-2-enoyl-CoA  (cytosol)
   Genes: WP_043530064.1 or WP_043532071.1 or WP_043532075.1 or WP_043532472.1

7. Acyl-CoA dehydrogenase (dodecanoyl-CoA), EC 1.3.99.3
   Dodecanoyl-CoA (n-C12:0CoA) + FAD → Trans-Dodec-2-enoyl-CoA + FADH2  (cytosol)
   Genes: WP_043526313.1 or WP_043526945.1 or WP_043527081.1 or WP_043529635.1

8. 3-hydroxyacyl-CoA dehydratase (3-hydroxydodecanoyl-CoA), EC 4.2.1.74
   (S)-3-Hydroxydodecanoyl-CoA ⇌ Trans-Dodec-2-enoyl-CoA + H2O  (cytosol)
   Genes: WP_043530064.1 or WP_043532071.1 or WP_043532075.1 or WP_043532472.1

9. Acyl-CoA dehydrogenase (tetradecanoyl-CoA), EC 1.3.99.3
   FAD + Tetradecanoyl-CoA (n-C14:0CoA) ⇌ FADH2 + Trans-Tetradec-2-enoyl-CoA  (cytosol)
   Genes: WP_043526313.1 or WP_043526945.1 or WP_043527081.1 or WP_043529635.1

10. 3-cis-2-trans-enoyl-CoA isomerase, EC 5.3.3.8
   Tetradecenoyl-CoA (n-C14:1CoA) ⇌ Trans-Tetradec-2-enoyl-CoA  (cytosol)
   Genes: WP_043530064.1 or WP_043532071.1 or WP_043532075.1 or WP_081949098.1

11. 3-hydroxyacyl-CoA dehydratase (3-hydroxytetradecanoyl-CoA), EC 4.2.1.74
   (S)-3-Hydroxytetradecanoyl-CoA ⇌ H2O + Trans-Tetradec-2-enoyl-CoA  (cytosol)
   Genes: WP_043530064.1 or WP_043532071.1 or WP_043532075.1 or WP_043532472.1

12. Acyl-CoA dehydrogenase (octadecanoyl-CoA)
   FAD + Stearoyl-CoA (n-C18:0CoA) ⇌ FADH2 + Trans-Octadec-2-enoyl-CoA  (cytosol)
   Genes: WP_043526313.1 or WP_043526945.1 or WP_043527081.1 or WP_043529635.1

13. 3-cis-2-trans-enoyl-CoA isomerase, EC 5.3.3.8
   Octadecenoyl-CoA (n-C18:1CoA) ⇌ Trans-Octadec-2-enoyl-CoA  (cytosol)
   Genes: WP_043530064.1 or WP_043532071.1 or WP_043532075.1 or WP_081949098.1

14. 3-hydroxyacyl-CoA dehydratase (3-hydroxyoctadecanoyl-CoA), EC 4.2.1.134
   (S)-3-Hydroxyoctadecanoyl-CoA ⇌ H2O + Trans-Octadec-2-enoyl-CoA  (cytosol)
   Genes: WP_043530064.1 or WP_043532071.1 or WP_043532075.1

15. 3-cis-2-trans-enoyl-CoA isomerase, EC 5.3.3.8
   Hexadecenoyl-CoA (n-C16:1CoA) ⇌ Trans-Hexadec-2-enoyl-CoA  (cytosol)
   Genes: WP_043530064.1 or WP_043532071.1 or WP_043532075.1 or WP_081949098.1

16. Acyl-CoA dehydrogenase (hexadecanoyl-CoA), EC 1.3.99.3
   FAD + Palmitoyl-CoA (n-C16:0CoA) ⇌ FADH2 + Trans-Hexadec-2-enoyl-CoA  (cytosol)
   Genes: WP_043526313.1 or WP_043526945.1 or WP_043527081.1 or WP_043529635.1

17. 3-hydroxyacyl-CoA dehydratase (3-hydroxyhexadecanoyl-CoA), EC 4.2.1.74
   (S)-3-Hydroxyhexadecanoyl-CoA ⇌ H2O + Trans-Hexadec-2-enoyl-CoA  (cytosol)
   Genes: WP_043530064.1 or WP_043532071.1 or WP_043532075.1 or WP_043532472.1

18. Acetyl-CoA C-acetyltransferase, EC 2.3.1.9
   2 Acetyl-CoA ⇌ Acetoacetyl-CoA + CoA  (cytosol)
   Genes: WP_043530869.1 or WP_043532073.1 or WP_043532471.1

19. 3-hydroxyacyl-CoA dehydrogenase (acetoacetyl-CoA), EC 1.1.1.35
   Acetoacetyl-CoA + H+ + NADH ⇌ (S)-3-Hydroxybutanoyl-CoA + NAD+  (cytosol)
   Genes: WP_043530062.1 or WP_043532162.1

20. 3-hydroxyacyl-CoA dehydrogenase (acetoacetyl-CoA), EC 1.1.1.35
   (S)-3-Hydroxybutanoyl-CoA + NAD+ → Acetoacetyl-CoA + H+ + NADH  (cytosol)
   Genes: WP_043527083.1 or WP_043532472.1 or WP_081949098.1

21. 3-ketoacyl-CoA thiolase, EC 2.3.1.9
   Acetoacetyl-CoA + CoA → 2 Acetyl-CoA  (cytosol)
   Genes: WP_043527088.1 or WP_043532471.1

22. Acetyl-CoA C-acyltransferase (butanoyl-CoA) (r), EC 2.3.1.9
   Acetyl-CoA + Butanoyl-CoA ⇌ 3-Oxohexanoyl-CoA + CoA  (cytosol)
   Genes: WP_043532471.1

23. 3-hydroxyacyl-CoA dehydrogenase (3-oxohexanoyl-CoA), EC 1.1.1.35
   3-Oxohexanoyl-CoA + H+ + NADH ⇌ (S)-3-Hydroxyhexanoyl-CoA + NAD+  (cytosol)
   Genes: WP_043530062.1 or WP_043532162.1

24. 3-hydroxyacyl-CoA dehydrogenase (3-oxohexanoyl-CoA), EC 1.1.1.35
   (S)-3-Hydroxyhexanoyl-CoA + NAD+ → 3-Oxohexanoyl-CoA + H+ + NADH  (cytosol)
   Genes: WP_043527083.1 or WP_043532472.1 or WP_081949098.1

25. Acetyl-CoA C-acyltransferase (hexanoyl-CoA) (r), EC 2.3.1.9
   Acetyl-CoA + Hexanoyl-CoA (n-C6:0CoA) ⇌ 3-Oxooctanoyl-CoA + CoA  (cytosol)
   Genes: WP_043532471.1

26. 3-hydroxyacyl-CoA dehydrogenase (3-oxooctanoyl-CoA), EC 1.1.1.35
   3-Oxooctanoyl-CoA + H+ + NADH ⇌ (S)-3-Hydroxyoctanoyl-CoA + NAD+  (cytosol)
   Genes: WP_043530062.1 or WP_043532162.1

27. 3-hydroxyacyl-CoA dehydrogenase (3-oxooctanoyl-CoA), EC 1.1.1.35
   (S)-3-Hydroxyoctanoyl-CoA + NAD+ → 3-Oxooctanoyl-CoA + H+ + NADH  (cytosol)
   Genes: WP_043527083.1 or WP_043532472.1 or WP_081949098.1

28. Acetyl-CoA C-acyltransferase (octanoyl-CoA) (r), EC 2.3.1.9
   Acetyl-CoA + Octanoyl-CoA (n-C8:0CoA) ⇌ 3-Oxodecanoyl-CoA + CoA  (cytosol)
   Genes: WP_043532471.1

29. 3-hydroxyacyl-CoA dehydrogenase (3-oxodecanoyl-CoA), EC 1.1.1.35
   3-Oxodecanoyl-CoA + H+ + NADH ⇌ (S)-3-Hydroxydecanoyl-CoA + NAD+  (cytosol)
   Genes: WP_043530062.1 or WP_043532162.1

30. 3-hydroxyacyl-CoA dehydratase (3-hydroxydecanoyl-CoA), EC 4.2.1.74
   (S)-3-Hydroxydecanoyl-CoA ⇌ Trans-Dec-2-enoyl-CoA + H2O  (cytosol)
   Genes: WP_043530064.1 or WP_043532071.1 or WP_043532075.1 or WP_043532472.1

31. Acyl-CoA dehydrogenase (decanoyl-CoA), EC 1.3.99.3
   Decanoyl-CoA (n-C10:0CoA) + FAD ⇌ Trans-Dec-2-enoyl-CoA + FADH2  (cytosol)
   Genes: WP_043526313.1 or WP_043526945.1 or WP_043527081.1 or WP_043529635.1

32. 3-hydroxyacyl-CoA dehydrogenase (3-oxodecanoyl-CoA), EC 1.1.1.35
   (S)-3-Hydroxydecanoyl-CoA + NAD+ → 3-Oxodecanoyl-CoA + H+ + NADH  (cytosol)
   Genes: WP_043527083.1 or WP_043532472.1 or WP_081949098.1

33. Acetyl-CoA C-acyltransferase (dodecanoyl-CoA) (r), EC 2.3.1.9
   Acetyl-CoA + Dodecanoyl-CoA (n-C12:0CoA) ⇌ 3-Oxotetradecanoyl-CoA + CoA  (cytosol)
   Genes: WP_043532471.1

34. 3-hydroxyacyl-CoA dehydrogenase (3-oxotetradecanoyl-CoA), EC 1.1.1.35
   3-Oxotetradecanoyl-CoA + H+ + NADH ⇌ (S)-3-Hydroxytetradecanoyl-CoA + NAD+  (cytosol)
   Genes: WP_043530062.1 or WP_043532162.1

35. 3-hydroxyacyl-CoA dehydrogenase (3-oxotetradecanoyl-CoA), EC 1.1.1.35
   (S)-3-Hydroxytetradecanoyl-CoA + NAD+ → 3-Oxotetradecanoyl-CoA + H+ + NADH  (cytosol)
   Genes: WP_043527083.1 or WP_043532472.1 or WP_081949098.1

36. Acetyl-CoA C-acyltransferase (tetradecanoyl-CoA) (r), EC 2.3.1.9
   Acetyl-CoA + Tetradecanoyl-CoA (n-C14:0CoA) ⇌ 3-Oxohexadecanoyl-CoA + CoA  (cytosol)
   Genes: WP_043532471.1

37. 3-hydroxyacyl-CoA dehydrogenase (3-oxohexadecanoyl-CoA), EC 1.1.1.35
   3-Oxohexadecanoyl-CoA + H+ + NADH ⇌ (S)-3-Hydroxyhexadecanoyl-CoA + NAD+  (cytosol)
   Genes: WP_043530062.1 or WP_043532162.1

38. 3-hydroxyacyl-CoA dehydrogenase (3-oxohexadecanoyl-CoA), EC 1.1.1.35
   (S)-3-Hydroxyhexadecanoyl-CoA + NAD+ → 3-Oxohexadecanoyl-CoA + H+ + NADH  (cytosol)
   Genes: WP_043527083.1 or WP_043532472.1 or WP_081949098.1

39. Acetyl-CoA acyltransferase (hexadecanoyl-CoA), (r)
   3-Oxooctadecanoyl-CoA + CoA ⇌ Acetyl-CoA + Palmitoyl-CoA (n-C16:0CoA)  (cytosol)
   Genes: WP_043532471.1

40. Acetyl-CoA carboxylase, EC 6.4.1.2
   Acetyl-CoA + ATP + Bicarbonate → ADP + H+ + Malonyl-CoA + Phosphate  (cytosol)
   Genes: WP_043529321.1 and WP_043532302.1 and WP_043532429.1 and WP_043532612.1

41. Malonyl-CoA-ACP transacylase, EC 2.3.1.86
   Acyl carrier protein + Malonyl-CoA ⇌ CoA + Malonyl-[acyl-carrier protein]  (cytosol)
   Genes: WP_043526717.1 or (WP_016414620.1 and WP_043526717.1)

42. Beta-ketoacyl-ACP synthase, EC 2.3.1.86
   Acetyl-ACP + H+ + Malonyl-[acyl-carrier protein] → Acyl carrier protein + Acetoacetyl-ACP + CO2  (cytosol)
   Genes: WP_043526709.1 or WP_043528754.1 or WP_043528994.1 or WP_043531556.1

43. Acetyl-CoA ACP transacylase, EC 2.3.1.86
   Acyl carrier protein + Acetyl-CoA ⇌ Acetyl-ACP + CoA  (cytosol)
   Genes: WP_043528754.1 or WP_043528994.1 or WP_043531556.1

44. Beta-ketoacyl-ACP synthase (2), EC 2.3.1.180
   Acetyl-CoA + H+ + Malonyl-[acyl-carrier protein] → Acetoacetyl-ACP + CO2 + CoA  (cytosol)
   Genes: WP_043528754.1

45. 3-hydroxy-myristoyl-ACP synthesis
   Dodecanoyl-ACP (n-C12:0ACP) + 2 H+ + Malonyl-[acyl-carrier protein] + NADPH → (R)-3-Hydroxytetradecanoyl-[acyl-carrier protein] + Acyl carrier protein + CO2 + NADP+  (cytosol)
   Genes: (WP_043526709.1 and WP_043529191.1) or (WP_043529191.1 and WP_043531556.1)

46. Malonyl-ACP decarboxylase, EC 4.1.1.87
   H+ + Malonyl-[acyl-carrier protein] → Acetyl-ACP + CO2  (cytosol)
   Genes: WP_043528754.1 or WP_043528994.1 or WP_043531556.1

47. Acetyl-CoA C-acyltransferase (decanoyl-CoA) (r), EC 2.3.1.9
   3-Oxododecanoyl-CoA + CoA → Acetyl-CoA + Decanoyl-CoA (n-C10:0CoA)  (cytosol)
   Genes: WP_043532471.1

48. 3-hydroxyacyl-CoA dehydrogenase (3-oxododecanoyl-CoA), EC 1.1.1.35
   3-Oxododecanoyl-CoA + H+ + NADH ⇌ (S)-3-Hydroxydodecanoyl-CoA + NAD+  (cytosol)
   Genes: WP_043530062.1 or WP_043532162.1

49. 3-hydroxyacyl-CoA dehydrogenase (3-oxododecanoyl-CoA), EC 1.1.1.35
   (S)-3-Hydroxydodecanoyl-CoA + NAD+ → 3-Oxododecanoyl-CoA + H+ + NADH  (cytosol)
   Genes: WP_043527083.1 or WP_043532472.1 or WP_081949098.1

50. 3-hydroxyacyl-CoA dehydrogenase (3-oxooctadecanoyl-CoA), peroxisomal, EC 1.1.1.35
   3-Oxooctadecanoyl-CoA + H+ + NADH ⇌ (S)-3-Hydroxyoctadecanoyl-CoA + NAD+  (cytosol)
   Genes: WP_043530062.1 or WP_043532162.1

51. 3-hydroxyacyl-CoA dehydrogenase (3-oxooctadecanoyl-CoA), EC 1.1.1.35
   (S)-3-Hydroxyoctadecanoyl-CoA + NAD+ → 3-Oxooctadecanoyl-CoA + H+ + NADH  (cytosol)
   Genes: WP_081949098.1

Genes: WP_043530869.1, WP_043532073.1, WP_043532471.1, WP_043529321.1, WP_043532302.1, WP_043532429.1, WP_043532612.1, WP_043526313.1, WP_043526945.1, WP_043527081.1, WP_043529635.1, WP_043528754.1, WP_043528994.1, WP_043531556.1, WP_043530064.1, WP_043532071.1, WP_043532075.1, WP_081949098.1, WP_043532472.1, WP_043530062.1, WP_043532162.1, WP_043527083.1, WP_043526709.1, WP_043529191.1, WP_043527088.1, WP_043526717.1, WP_016414620.1

Subsystem: Membrane Lipid Metabolism